Sulfur metabolism in an organism or community that the file does not name
Subsystem of minNW_allOutput (diCenzo-GC/Tn-Core), a genome-scale metabolic model of an organism or community that the file does not name. It holds 3 reactions and 3 genes.
The model file names no subsystems; reactions are grouped by the subsystem or pathway that their identifiers have in BiGG, VMH, KEGG or MetaCyc, so a group may be only a fragment of its pathway.

1. adenosine 3',5'-bisphosphate,sulfite:oxidized-thioredoxin oxidoreductase, EC 1.8.4.8
   trdrd + 3-phosphoadenylylsulfate => trdox + Sulfite + Adenosine 3-5-bisphosphate  (cytosol)
   Genes: smc00092 and smc00092
   Note: PROTEIN_ASSOCIATION:(cysH and cysH);KEGG_RID:R02021;PROTEIN_CLASS:1.8.4.8

2. hydrogen-sulfide:NADP+ oxidoreductase, EC 1.8.1.2, 1.8.2.2
   3 H2O + 3 NADP + H2S <=> 4 H+ + Sulfite + 3 NADPH  (cytosol)
   Genes: smc02124 and unknown gene
   Note: PROTEIN_ASSOCIATION:(smc02124 and Unknown);KEGG_RID:R00858;PROTEIN_CLASS:1.8.1.2

3. Sulfite:oxygen oxidoreductase, EC 1.8.3.1
   H2O + Sulfite + O2 <=> H+ + H2O2 + Sulfate  (cytosol)
   Genes: smc04049
   Note: PROTEIN_ASSOCIATION:smc04049;PROTEIN_CLASS:1.8.3.1

Genes: smc00092, smc02124, smc04049